One subsystem of DP (cumbof/muODE), a genome-scale metabolic model of an organism or community that the file does not name: 3 reactions and 2 genes.

1. Acetate:CoA ligase (AMP-forming), EC 6.2.1.1
   ATP + CoA + Acetate → PPi + H+ + AMP + Acetyl-CoA  (cytosol)
   Genes: DS996354_1_40 or DS996356_1_43

2. ATP:acetate adenylyltransferase, EC 6.2.1.1
   ATP + Acetate → PPi + Acetyl adenylate  (cytosol)
   Genes: DS996354_1_40 or DS996356_1_43

3. acetyl adenylate:CoA acetyltransferase, EC 6.2.1.1
   CoA + Acetyl adenylate → H+ + AMP + Acetyl-CoA  (cytosol)
   Genes: DS996354_1_40 or DS996356_1_43

Genes: DS996354_1_40, DS996356_1_43

Subsystem: PWY-8328